# De Novo Triacylglycerol Biosynthesis TG(22:2(13Z,16Z)/16:1(9Z)/22:4(7Z,10Z,13Z,16Z)) (SMP0025048, PW025923)

Organism: Homo sapiens
Category: Metabolic

## Description
A triglyceride (TG, triacylglycerol, TAG, or triacylglyceride) is an ester derived from glycerol and three fatty acids. Triglycerides are the main constituents of body fat in humans and other animals, as well as vegetable fat. They are also present in the blood to enable the bidirectional transference of adipose fat and blood glucose from the liver, and are a major component of human skin oils. (Wikipedia) De novo biosynthesis of triglycerides is also known as the phosphatidic acid pathway, and it is mainly associated with the liver and adipose tissue. All membrane-localized enzymes are coloured dark green in the image. First, dihydroxyacetone phosphate (or glycerone phosphate) from glycolysis is used by the cytosolic enzyme glycerol-3-phosphate dehydrogenase [NAD(+)] to synthesize sn-glycerol 3-phosphate. Second, the mitochondrial outer membrane enzyme glycerol-3-phosphate acyltransferase esterifies an acyl-group to the sn-1 position of sn-glycerol 3-phosphate to form 1-acyl-sn-glycerol 3-phosphate (lysophosphatidic acid or LPA). The next three steps are localized to the endoplasmic reticulum membrane. The enzyme 1-acyl-sn-glycerol-3-phosphate acyltransferase converts LPA into phosphatidic acid (1,2-diacyl-sn-glycerol 3-phosphate) by esterifying an acyl-group to the sn-2 position of the glycerol backbone. Next, magnesium-dependent phosphatidate phosphatase catalyzes the conversion of phosphatidic acid into diacylglycerol. Last, the enzyme diacylglycerol O-acyltransferase synthesizes triacylglycerol from diacylglycerol and a fatty acyl-CoA.

## Reactions
1. NADH + Dihydroxyacetone phosphate + Hydrogen Ion => NAD + Glycerol 3-phosphate; enzyme: Glycerol-3-phosphate dehydrogenase [NAD(+)], cytoplasmic (GPD1)
2. Docosadienoyl-CoA + Glycerol 3-phosphate => Coenzyme A + LPA(22:2(13Z,16Z)/0:0); enzyme: Glycerol-3-phosphate acyltransferase 1, mitochondrial (GPAM)
3. LPA(22:2(13Z,16Z)/0:0) + Palmitoleyl-CoA => Coenzyme A + PA(22:2(13Z,16Z)/16:1(9Z)); enzyme: 1-acyl-sn-glycerol-3-phosphate acyltransferase alpha (AGPAT1)
4. Water + PA(22:2(13Z,16Z)/16:1(9Z)) => Phosphate + DG(22:2(13Z,16Z)/16:1(9Z)/0:0); enzyme: Phosphatidate phosphatase LPIN1 (LPIN1)
5. Adrenoyl-CoA + DG(22:2(13Z,16Z)/16:1(9Z)/0:0) => Coenzyme A + TG(22:2(13Z,16Z)/16:1(9Z)/22:4(7Z,10Z,13Z,16Z)); enzyme: Diacylglycerol O-acyltransferase 1 (DGAT1)

## Linked pathways
Glycolysis via Dihydroxyacetone phosphate

## Proteins
Glycerol-3-phosphate acyltransferase 1, mitochondrial (GPAM, Q9HCL2); Glycerol-3-phosphate dehydrogenase [NAD(+)], cytoplasmic (GPD1, P21695); 1-acyl-sn-glycerol-3-phosphate acyltransferase alpha (AGPAT1, Q99943); Diacylglycerol O-acyltransferase 1 (DGAT1, O75907); Phosphatidate phosphatase LPIN1 (LPIN1, Q14693)

## Metabolites
Adrenoyl-CoA; Coenzyme A; DG(22:2(13Z,16Z)/16:1(9Z)/0:0); Dihydroxyacetone phosphate; Docosadienoyl-CoA; Glycerol 3-phosphate; Hydrogen Ion; LPA(22:2(13Z,16Z)/0:0); NAD; NADH; PA(22:2(13Z,16Z)/16:1(9Z)); Palmitoleyl-CoA; Phosphate; TG(22:2(13Z,16Z)/16:1(9Z)/22:4(7Z,10Z,13Z,16Z)); Water

## References
PMID 18238778, PMID 21873652, PMID 16214399, PMID 8944226, PMID 24549054, PMID 7772607, PMID 14702039, PMID 17974005